A KEGG organism pathway
Organism: Xanthomonas citri pv. citri UI7 (Prokaryotes > Bacteria > other Gammaproteobacteria > Xanthomonas)
The steps and any description are KEGG's general ones. This genome's genes are matched to them by orthology.

## Reactions
Urea => Urea-1-carboxylate. ATP + Urea + HCO3- <=> ADP + Orthophosphate + Urea-1-carboxylate (R00774, EC 6.3.4.6). Catalysed by urea/guanidine carboxylase: J159_04458.
Urea-1-carboxylate => CO2. Urea-1-carboxylate + H2O <=> 2 CO2 + 2 Ammonia (R00005, EC 3.5.1.54). Catalysed by allophanate hydrolase: J159_04459.
ATP + Guanidine + HCO3- <=> ADP + Orthophosphate + Carboxyguanidine (R13626, EC 6.3.4.26). Catalysed by urea/guanidine carboxylase: J159_04458.

The pathway described above: Atrazine degradation - Xanthomonas citri pv. citri UI7
KEGG pathway xcu00791
Class: Metabolism > Xenobiotics biodegradation and metabolism
